Cardiolipin Biosynthesis CL(8:0/15:0/a-17:0/23:0) (SMP0678177)

Organism: Rattus norvegicus
Category: Metabolite Pathway / Metabolic
Propagated by homology from SMP0231829

Summary
Cardiolipin (CL) is an important component of the inner mitochondrial membrane where it constitutes about 20% of the total lipid composition. It is essential for the optimal function of numerous enzymes that are involved in mitochondrial energy metabolism (Wikipedia). Cardiolipin biosynthesis occurs mainly in the mitochondria, but there also exists an alternative synthesis route for CDP-diacylglycerol that takes place in the endoplasmic reticulum. This second route may supplement this pathway. All membrane-localized enzymes are coloured dark green in the image. First, dihydroxyacetone phosphate (or glycerone phosphate) from glycolysis is used by the cytosolic enzyme glycerol-3-phosphate dehydrogenase [NAD(+)] to synthesize sn-glycerol 3-phosphate. Second, the mitochondrial outer membrane enzyme glycerol-3-phosphate acyltransferase esterifies an acyl-group to the sn-1 position of sn-glycerol 3-phosphate to form 1-acyl-sn-glycerol 3-phosphate (lysophosphatidic acid or LPA). Third, the enzyme 1-acyl-sn-glycerol-3-phosphate acyltransferase converts LPA into phosphatidic acid (PA or 1,2-diacyl-sn-glycerol 3-phosphate) by esterifying an acyl-group to the sn-2 position of the glycerol backbone. PA is then transferred to the inner mitochondrial membrane to continue cardiolipin synthesis. Fourth, magnesium-dependent phosphatidate cytidylyltransferase catalyzes the conversion of PA into CDP-diacylglycerol. Fifth, CDP-diacylglycerol--glycerol-3-phosphate 3-phosphatidyltransferase synthesizes phosphatidylglycerophosphate (PGP). Sixth, phosphatidylglycerophosphatase and protein-tyrosine phosphatase dephosphorylates PGP to form phosphatidylglycerol (PG). Last, cardiolipin synthase catalyzes the synthesis of cardiolipin by transferring a phosphatidyl group from a second CDP-diacylglycerol to PG. It requires a divalent metal cation cofactor.

References
PMID 15057822, PMID 22673903, PMID 15489334, PMID 15632090